Path2Models BMID000000142222: Arginine and proline metabolism
Organism: Solitalea canadensis (strain ATCC 29591 / DSM 3403 / NBRC 15130 / NCIMB 12057 / USAM 9D)
39 reactions and 31 genes.
The model assigns no subsystems; reactions are grouped by the KEGG pathway of their KEGG reaction, so a group may be only a fragment of its pathway. Arrows are two-way because the pipeline did not curate directions.

- H(+) + L-glutamine zwitterion + ADP + phosphate <=> NH4(+) + ATP + L-glutamate in the intracellular. L-Glutamate:ammonia ligase (ADP-forming) (EC 6.3.1.2), encoded by Solca_1318 or Solca_2023.
- H2O + NAD(+) + L-glutamate <=> H(+) + NADH(2-) + NH4(+) + 2-oxoglutarate in the intracellular. L-glutamate:NAD+ oxidoreductase (deaminating) (EC 1.4.1.2, 1.4.1.3, 1.4.1.4), encoded by Solca_0892 or Solca_3901 or Solca_1373 or Solca_1374 or Solca_2091 or Solca_2633 or Solca_3443.
- H2O + NADP(+) + L-glutamate <=> H(+) + NH4(+) + 2-oxoglutarate + NADPH in the intracellular. L-Glutamate:NADP+ oxidoreductase (deaminating) (EC 1.4.1.13, 1.4.1.2, 1.4.1.3, 1.4.1.4), encoded by Solca_0892 or Solca_3901 or Solca_1373 or Solca_1374 or Solca_2091 or Solca_2633 or Solca_3443.
- L-ornithinium(1+) + 2-oxoglutarate <=> L-glutamic 5-semialdehyde zwitterion + L-glutamate in the intracellular. L-Ornithine:2-oxo-acid aminotransferase (EC 2.6.1.13), encoded by Solca_4401.
- H2O + L-glutamic 5-semialdehyde zwitterion + NAD(+) <=> 2 H(+) + NADH(2-) + L-glutamate in the intracellular. L-Glutamate 5-semialdehyde:NAD+ oxidoreductase (EC 1.5.1.12), encoded by Solca_2978.
- H2O + L-glutamine zwitterion <=> NH4(+) + L-glutamate in the intracellular. L-Glutamine amidohydrolase (EC 1.4.1.13, 1.4.7.1, 3.5.1.2, 3.5.1.38, 4.3.3.6, 6.3.5.4, 6.3.5.5), encoded by Solca_2023 or Solca_1318.
- 2 H2O + (S)-1-pyrroline-5-carboxylate + NAD(+) <=> H(+) + NADH(2-) + L-glutamate in the intracellular. (S)-1-pyrroline-5-carboxylate:NAD+ oxidoreductase (EC 1.5.1.-, 1.5.1.12), encoded by Solca_2978.
- 2 H2O + (S)-1-pyrroline-5-carboxylate + NADP(+) <=> H(+) + NADPH + L-glutamate in the intracellular. (S)-1-pyrroline-5-carboxylate:NADP+ oxidoreductase (EC 1.5.1.12), encoded by Solca_2978.
- 2-oxoglutarate + 4-hydroxy-L-glutamate(1-) <=> L-glutamate + D-4-hydroxy-2-oxoglutarate in the intracellular. L-erythro-4-hydroxyglutamate:2-oxoglutarate aminotransferase (EC 2.6.1.1, 2.6.1.23), encoded by Solca_2091 or Solca_2633 or Solca_3443.
- pyruvate + glyoxylate <=> D-4-hydroxy-2-oxoglutarate in the intracellular. D-4-Hydroxy-2-oxoglutarate glyoxylate-lyase (EC 4.1.1.3, 4.1.2.14, 4.1.3.16), encoded by Solca_3074 or Solca_2119.
- 4-hydroxy-L-glutamate(1-) + oxaloacetate <=> D-4-hydroxy-2-oxoglutarate + D-aspartate(1-) in the intracellular. D-Aspartate:2-oxoglutarate aminotransferase (EC 2.6.1.21), encoded by Solca_2091 or Solca_2633 or Solca_3443.
- L-ornithinium(1+) + N-acetyl-L-glutamate(2-) <=> N(2)-acetyl-L-ornithine zwitterion + L-glutamate in the intracellular. N2-Acetyl-L-ornithine:L-glutamate N-acetyltransferase (EC 2.3.1.35), encoded by Solca_3557.
- H2O + N(2)-acetyl-L-ornithine zwitterion <=> L-ornithinium(1+) + acetate in the intracellular. N2-Acetyl-L-ornithine amidohydrolase (EC 3.5.1.14, 3.5.1.16), encoded by Solca_3557.
- H2O + N-acetyl-L-citrullinate <=> L-citrulline zwitterion + acetate in the intracellular. N-acetyl-L-citrulline amidohydrolase (EC 3.5.1.16, 3.5.1.-), encoded by Solca_3557.
- H(+) + diphosphate(3-) + AMP + (N(omega)-L-arginino)succinate(1-) <=> L-citrulline zwitterion + ATP + L-aspartate(1-) in the intracellular. L-Citrulline:L-aspartate ligase (AMP-forming) (EC 6.3.4.5), encoded by Solca_3551.
- H2O + L-argininium(1+) <=> NH4(+) + L-citrulline zwitterion in the intracellular. L-Arginine iminohydrolase (EC 3.5.3.15, 3.5.3.6), encoded by Solca_2065.
- 4 H2O + 2 L-citrulline zwitterion + 2 nitric oxide + 3 NADP(+) <=> H(+) + 4 dioxygen + 3 NADPH + 2 L-argininium(1+) in the intracellular. L-Arginine,NADPH:oxygen oxidoreductase (nitric-oxide-forming) (EC 1.14.13.165, 1.14.13.39), encoded by Solca_2065.
- L-argininium(1+) + fumarate(2-) <=> (N(omega)-L-arginino)succinate(1-) in the intracellular. 2-(Nomega-L-arginino)succinate arginine-lyase (fumarate-forming) (EC 4.3.2.1), encoded by Solca_3559.
- H(+) + L-argininium(1+) <=> CO(2) + agmatinium(2+) in the intracellular. L-arginine carboxy-lyase (agmatine-forming) (EC 4.1.1.19), encoded by Solca_2067.
- H2O + agmatinium(2+) <=> N-carbamoylputrescinium(1+) + NH4(+) in the intracellular. Agmatine iminohydrolase (EC 3.5.3.12), encoded by Solca_0644.
- 2 H(+) + N-carbamoylputrescinium(1+) + H2O <=> putrescine + CO(2) + NH4(+) in the intracellular. N-Carbamoylputrescine amidohydrolase (EC 3.5.1.53), encoded by Solca_0642.
- H(+) + S-adenosyl-L-methionine <=> CO(2) + S-adenosylmethioninaminium in the intracellular. S-adenosyl-L-methionine carboxy-lyase [(5-deoxy-5-adenosyl)(3-aminopropyl)methylsulfonium-forming] (EC 4.1.1.50), encoded by Solca_2400.
- H(+) + spermidine(3+) + 5'-S-methyl-5'-thioadenosine <=> putrescine + S-adenosylmethioninaminium in the intracellular. S-adenosylmethioninamine:putrescine 3-aminopropyltransferase (EC 2.5.1.16), encoded by Solca_2405.
- H(+) + 5'-S-methyl-5'-thioadenosine + spermine(4+) <=> spermidine(3+) + S-adenosylmethioninaminium in the intracellular. S-adenosylmethioninamine:spermidine 3-aminopropyltransferase (EC 2.5.1.16, 2.5.1.22), encoded by Solca_2405.
- H2O + 4-guanidiniumylbutanamide(1+) <=> 4-guanidinobutanoic acid zwitterion + NH4(+) in the intracellular. 4-Guanidinobutanamide amidohydrolase (EC 3.5.1.4), encoded by Solca_2690.
- H(+) + NH4(+) + 4-acetamidobutanal + hydrogen peroxide <=> H(+) + N-acetylputrescinium + H2O + dioxygen in the intracellular. N-Acetylputrescine:oxygen oxidoreductase(deaminating)(flavin-containing) (EC 1.4.3.4), encoded by Solca_3448 or Solca_3939.
- H(+) + H(+) + NADH(2-) + (S)-1-pyrroline-5-carboxylate <=> L-proline + NAD(+) in the intracellular. L-Proline:NAD+ 5-oxidoreductase (EC 1.5.1.2, 1.5.99.8), encoded by Solca_3556 or Solca_2597.
- H(+) + H(+) + NADH(2-) + 1-pyrroline-3-hydroxy-5-carboxylate <=> NAD(+) + trans-4-hydroxy-L-proline zwitterion in the intracellular. trans-4-Hydroxy-L-proline:NAD+ 5-oxidoreductase (EC 1.5.1.12, 1.5.1.2), encoded by Solca_3556.
- H(+) + H(+) + NADPH + 1-pyrroline-3-hydroxy-5-carboxylate <=> NADP(+) + trans-4-hydroxy-L-proline zwitterion in the intracellular. trans-4-Hydroxy-L-proline:NADP+ 5-oxidoreductase (EC 1.5.1.12, 1.5.1.2), encoded by Solca_3556.
- H(+) + FADH2 + 1-pyrroline-3-hydroxy-5-carboxylate <=> trans-4-hydroxy-L-proline zwitterion + FAD in the intracellular. trans-4-Hydroxy-L-proline:(acceptor) oxidoreductase (EC 1.5.-.-, 1.5.1.12, 1.5.99.8), encoded by Solca_3556.
- H(+) + N-acetyl-L-gamma-glutamyl phosphate(3-) + NADPH <=> 2-acetamido-5-oxopentanoate + NADP(+) + phosphate in the intracellular. N-acetyl-L-glutamate-5-semialdehyde:NADP+ 5-oxidoreductase (phosphrylating) (EC 1.2.1.38), encoded by Solca_3552.
- 2 H(+) + (S)-1-pyrroline-5-carboxylate + NADPH <=> L-proline + NADP(+) in the intracellular. L-Proline:NADP+ 5-oxidoreductase (EC 1.5.1.2), encoded by Solca_3556 or Solca_2597.
- 2 H2O + NADP(+) + 1-pyrroline-3-hydroxy-5-carboxylate <=> H(+) + 4-hydroxy-L-glutamate(1-) + NADPH in the intracellular. L-1-Pyrroline-3-hydroxy-5-carboxylate:NADP+ oxidoreductase (EC 1.5.1.12), encoded by Solca_2978.
- 2 H2O + NAD(+) + 1-pyrroline-3-hydroxy-5-carboxylate <=> H(+) + NADH(2-) + 4-hydroxy-L-glutamate(1-) in the intracellular. L-1-Pyrroline-3-hydroxy-5-carboxylate:NAD+ oxidoreductase (EC 1.5.1.-, 1.5.1.12), encoded by Solca_2978.
- H2O + L-4-hydroxyglutamate semialdehyde + NAD(+) <=> 2 H(+) + NADH(2-) + 4-hydroxy-L-glutamate(1-) in the intracellular. L-erythro-4-Hydroxyglutamate:NAD+ oxidoreductase (EC 1.5.1.12, 1.5.99.8), encoded by Solca_2978 or Solca_2597.
- H(+) + AH2 + (S)-1-pyrroline-5-carboxylate <=> L-proline + an oxidized electron acceptor in the intracellular. L-proline:(acceptor) oxidoreductase (EC 1.5.99.8), encoded by Solca_2597 or Solca_3556.
- H2O + a peptide <=> L-proline + a peptide in the intracellular. R00135 (EC 3.4.11.5), encoded by Solca_2420.
- ATP + N-acetyl-L-glutamate(2-) <=> N-acetyl-L-gamma-glutamyl phosphate(3-) + ADP in the intracellular. ATP:N-acetyl-L-glutamate 5-phosphotransferase (EC 2.7.2.8), encoded by Solca_3555.
- H(+) + N(2)-(3-carboxylatopropionyl)-L-citrullinate + phosphate <=> N(2)-succinyl-L-ornithinate(1-) + carbamoyl phosphate(2-) in the intracellular. carbamoyl-phosphate:N2-succinyl-L-ornithine carbamoyltransferase (EC 2.1.3.11), encoded by Solca_3554.

Genes: Solca_3551, Solca_3559, Solca_0892, Solca_3901, Solca_1373, Solca_1374, Solca_2091, Solca_2633, Solca_3443, Solca_1318, Solca_2023, Solca_2978, Solca_2405, Solca_2400, Solca_3555, Solca_3552, Solca_3557, Solca_4401, Solca_3556, Solca_2597, Solca_2420, Solca_3074, Solca_2119, Solca_2690, Solca_2067, Solca_0644, Solca_0642, Solca_3448, Solca_3939, Solca_2065, Solca_3554